A KEGG organism pathway
Organism: Blautia wexlerae (Prokaryotes > Bacteria > Clostridia > Blautia) (part 1 of 2)
The steps and any description are KEGG's general ones. This genome's genes are matched to them by orthology.

## Reaction sequence 1
1) Pyruvate <=> (S)-2-Acetolactate. (S)-2-Acetolactate + CO2 <=> 2 Pyruvate (R00226, EC 2.2.1.6). Catalysed by acetolactate synthase I/II/III large subunit: ilvB (NQ550_11725), ilvB (NQ550_16200), NQ550_21125; acetolactate synthase I/III small subunit: ilvN (NQ550_07190), ilvN (NQ550_16205).
2) (S)-2-Acetolactate <=> 3-Hydroxy-3-methyl-2-oxobutanoic acid (R05071, EC 1.1.1.86). Catalysed by ketol-acid reductoisomerase: ilvC (NQ550_07195).
3) 3-Hydroxy-3-methyl-2-oxobutanoic acid <=> (R)-2,3-Dihydroxy-3-methylbutanoate. (R)-2,3-Dihydroxy-3-methylbutanoate + NADP+ <=> 3-Hydroxy-3-methyl-2-oxobutanoic acid + NADPH + H+ (R04440, EC 1.1.1.86). Catalysed by ketol-acid reductoisomerase: ilvC.
- Alternative to steps 2-3: (S)-2-Acetolactate => (R)-2,3-Dihydroxy-3-methylbutanoate. (R)-2,3-Dihydroxy-3-methylbutanoate + NADP+ <=> (S)-2-Acetolactate + NADPH + H+ (R04439, EC 1.1.1.86). Catalysed by ketol-acid reductoisomerase: ilvC.
4) (R)-2,3-Dihydroxy-3-methylbutanoate <=> 3-Methyl-2-oxobutanoic acid. (R)-2,3-Dihydroxy-3-methylbutanoate <=> 3-Methyl-2-oxobutanoic acid + H2O (R04441, EC 4.2.1.9). Catalysed by dihydroxy-acid dehydratase: ilvD (NQ550_11730).
5) 3-Methyl-2-oxobutanoic acid <=> L-Valine. L-Valine + 2-Oxoglutarate <=> 3-Methyl-2-oxobutanoic acid + L-Glutamate (R01214, EC 2.6.1.42). Catalysed by branched-chain amino acid aminotransferase: NQ550_04910.
6) New starting compound: 2-Oxobutanoate <=> (S)-2-Aceto-2-hydroxybutanoate. Pyruvate + 2-Oxobutanoate <=> (S)-2-Aceto-2-hydroxybutanoate + CO2 (R08648, EC 2.2.1.6). Catalysed by acetolactate synthase I/II/III large subunit: ilvB, NQ550_21125; acetolactate synthase I/III small subunit: ilvN.
7) (S)-2-Aceto-2-hydroxybutanoate <=> (R)-3-Hydroxy-3-methyl-2-oxopentanoate (R05069, EC 1.1.1.86). Catalysed by ketol-acid reductoisomerase: ilvC.
8) (R)-3-Hydroxy-3-methyl-2-oxopentanoate <=> (R)-2,3-Dihydroxy-3-methylpentanoate. (R)-2,3-Dihydroxy-3-methylpentanoate + NADP+ <=> (R)-3-Hydroxy-3-methyl-2-oxopentanoate + NADPH + H+ (R05068, EC 1.1.1.86). Catalysed by ketol-acid reductoisomerase: ilvC.
9) (R)-2,3-Dihydroxy-3-methylpentanoate <=> (S)-3-Methyl-2-oxopentanoic acid. (R)-2,3-Dihydroxy-3-methylpentanoate <=> (S)-3-Methyl-2-oxopentanoic acid + H2O (R05070, EC 4.2.1.9). Catalysed by dihydroxy-acid dehydratase: ilvD.
10) (S)-3-Methyl-2-oxopentanoic acid <=> L-Isoleucine. L-Isoleucine + 2-Oxoglutarate <=> (S)-3-Methyl-2-oxopentanoic acid + L-Glutamate (R02199, EC 2.6.1.42). Catalysed by branched-chain amino acid aminotransferase: NQ550_04910.

## Reaction sequence 2
1) L-Aspartate <=> 4-Phospho-L-aspartate. ATP + L-Aspartate <=> ADP + 4-Phospho-L-aspartate (R00480, EC 2.7.2.4). Catalysed by aspartate kinase: NQ550_05815, NQ550_18130.
2) 4-Phospho-L-aspartate <=> L-Aspartate 4-semialdehyde. L-Aspartate 4-semialdehyde + Orthophosphate + NADP+ <=> 4-Phospho-L-aspartate + NADPH + H+ (R02291, EC 1.2.1.11). Catalysed by aspartate-semialdehyde dehydrogenase: asd (NQ550_06680).
3) L-Aspartate 4-semialdehyde <=> (2S,4S)-4-Hydroxy-2,3,4,5-tetrahydrodipicolinate. L-Aspartate 4-semialdehyde + Pyruvate <=> (2S,4S)-4-Hydroxy-2,3,4,5-tetrahydrodipicolinate + H2O (R10147, EC 4.3.3.7). Catalysed by 4-hydroxy-tetrahydrodipicolinate synthase: dapA (NQ550_18200).
4) (2S,4S)-4-Hydroxy-2,3,4,5-tetrahydrodipicolinate <=> 2,3,4,5-Tetrahydrodipicolinate. 2,3,4,5-Tetrahydrodipicolinate + NAD+ + H2O <=> (2S,4S)-4-Hydroxy-2,3,4,5-tetrahydrodipicolinate + NADH + H+ (R04198, EC 1.17.1.8). Catalysed by 4-hydroxy-tetrahydrodipicolinate reductase: dapB (NQ550_18195). Alternatively: 2,3,4,5-Tetrahydrodipicolinate + NADP+ + H2O <=> (2S,4S)-4-Hydroxy-2,3,4,5-tetrahydrodipicolinate + NADPH + H+ (R04199, EC 1.17.1.8). Catalysed by 4-hydroxy-tetrahydrodipicolinate reductase: dapB.
5) 2,3,4,5-Tetrahydrodipicolinate <=> LL-2,6-Diaminoheptanedioate. LL-2,6-Diaminoheptanedioate + 2-Oxoglutarate <=> 2,3,4,5-Tetrahydrodipicolinate + L-Glutamate + H2O (R07613, EC 2.6.1.83). Catalysed by LL-diaminopimelate aminotransferase: NQ550_06930.
6) LL-2,6-Diaminoheptanedioate <=> meso-2,6-Diaminoheptanedioate (R02735, EC 5.1.1.7). Catalysed by diaminopimelate epimerase: dapF (NQ550_17165), dapF (NQ550_18150).
7) meso-2,6-Diaminoheptanedioate <=> L-Lysine. meso-2,6-Diaminoheptanedioate <=> L-Lysine + CO2 (R00451, EC 4.1.1.20). Catalysed by diaminopimelate decarboxylase: NQ550_07445.

## Reaction sequence 3
1) Chorismate <=> Anthranilate. Chorismate + Ammonia <=> Anthranilate + Pyruvate + H2O (R00985, EC 4.1.3.27). Catalysed by anthranilate synthase component I: trpE (NQ550_15015); anthranilate synthase component II: NQ550_15010. Alternatively: Chorismate + L-Glutamine <=> Anthranilate + Pyruvate + L-Glutamate (R00986, EC 4.1.3.27). Catalysed by anthranilate synthase component I: trpE; anthranilate synthase component II: NQ550_15010.
2) Anthranilate <=> N-(5-Phospho-D-ribosyl)anthranilate. N-(5-Phospho-D-ribosyl)anthranilate + Diphosphate <=> Anthranilate + 5-Phospho-alpha-D-ribose 1-diphosphate (R01073, EC 2.4.2.18). Catalysed by anthranilate phosphoribosyltransferase: trpD (NQ550_15005).
3) N-(5-Phospho-D-ribosyl)anthranilate <=> 1-(2-Carboxyphenylamino)-1-deoxy-D-ribulose 5-phosphate (R03509, EC 5.3.1.24). Catalysed by phosphoribosylanthranilate isomerase: NQ550_14995.
4) 1-(2-Carboxyphenylamino)-1-deoxy-D-ribulose 5-phosphate <=> Indoleglycerol phosphate. 1-(2-Carboxyphenylamino)-1-deoxy-D-ribulose 5-phosphate <=> Indoleglycerol phosphate + CO2 + H2O (R03508, EC 4.1.1.48). Catalysed by indole-3-glycerol phosphate synthase: trpC (NQ550_15000).
5) Indoleglycerol phosphate <=> L-Tryptophan. L-Serine + Indoleglycerol phosphate <=> L-Tryptophan + D-Glyceraldehyde 3-phosphate + H2O (R02722, EC 4.2.1.20). Catalysed by tryptophan synthase alpha chain: trpA (NQ550_14985); tryptophan synthase beta chain: trpB (NQ550_14990).

## Reaction sequence 4
1) L-Aspartate <=> 4-Phospho-L-aspartate. Reaction R00480 (NQ550_05815, NQ550_18130), as in step 1 of reaction sequence 2.
2) 4-Phospho-L-aspartate <=> L-Aspartate 4-semialdehyde. Reaction R02291 (asd), as in step 2 of reaction sequence 2.
3) L-Aspartate 4-semialdehyde <=> L-Homoserine. L-Homoserine + NAD+ <=> L-Aspartate 4-semialdehyde + NADH + H+ (R01773, EC 1.1.1.3). Catalysed by homoserine dehydrogenase: NQ550_14105, NQ550_18135. Alternatively: L-Homoserine + NADP+ <=> L-Aspartate 4-semialdehyde + NADPH + H+ (R01775, EC 1.1.1.3). Catalysed by homoserine dehydrogenase: NQ550_14105, NQ550_18135.
4) L-Homoserine <=> O-Phospho-L-homoserine. ATP + L-Homoserine <=> ADP + O-Phospho-L-homoserine (R01771, EC 2.7.1.39). Catalysed by phosphoserine / homoserine phosphotransferase: thrH (NQ550_19260).
5) O-Phospho-L-homoserine <=> L-Threonine. O-Phospho-L-homoserine + H2O <=> L-Threonine + Orthophosphate (R01466, EC 4.2.3.1). Catalysed by threonine synthase: thrC (NQ550_10805).

## Reaction sequence 5
1) 3-Methyl-2-oxobutanoic acid + Acetyl-CoA <=> alpha-Isopropylmalate. alpha-Isopropylmalate + CoA <=> Acetyl-CoA + 3-Methyl-2-oxobutanoic acid + H2O (R01213, EC 2.3.3.13). Catalysed by 2-isopropylmalate synthase: NQ550_10835.
2) alpha-Isopropylmalate <=> (2R,3S)-3-Isopropylmalate. alpha-Isopropylmalate <=> 2-Isopropylmaleate + H2O (R03968, EC 4.2.1.33). Catalysed by 3-isopropylmalate/(R)-2-methylmalate dehydratase large subunit: NQ550_21670, NQ550_21680; 3-isopropylmalate/(R)-2-methylmalate dehydratase small subunit: NQ550_21675, leuD (NQ550_21685). Then: (2R,3S)-3-Isopropylmalate <=> 2-Isopropylmaleate + H2O (R04001, EC 4.2.1.33). Catalysed by 3-isopropylmalate/(R)-2-methylmalate dehydratase large subunit: NQ550_21670, NQ550_21680; 3-isopropylmalate/(R)-2-methylmalate dehydratase small subunit: NQ550_21675, leuD.
3) (2R,3S)-3-Isopropylmalate => 4-Methyl-2-oxopentanoate. (2R,3S)-3-Isopropylmalate + NAD+ <=> (2S)-2-Isopropyl-3-oxosuccinate + NADH + H+ (R04426, EC 1.1.1.85). Catalysed by 3-isopropylmalate dehydrogenase: leuB (NQ550_11735). Then: 4-Methyl-2-oxopentanoate + CO2 <=> (2S)-2-Isopropyl-3-oxosuccinate (R01652). Non-enzymatic.

## Reaction sequence 6
1) D-Glucose 1-phosphate <=> dTDP-glucose. dTTP + D-Glucose 1-phosphate <=> Diphosphate + dTDP-glucose (R02328, EC 2.7.7.24). Catalysed by glucose-1-phosphate thymidylyltransferase: rfbA (NQ550_06605).
2) dTDP-glucose <=> dTDP-4-oxo-6-deoxy-D-glucose. dTDP-glucose <=> dTDP-4-oxo-6-deoxy-D-glucose + H2O (R06513, EC 4.2.1.46). Catalysed by dTDP-glucose 4,6-dehydratase: rfbB (NQ550_06600).
3) dTDP-4-oxo-6-deoxy-D-glucose <=> dTDP-4-dehydro-beta-L-rhamnose (R06514, EC 5.1.3.13). Catalysed by dTDP-4-dehydrorhamnose 3,5-epimerase: rfbC (NQ550_02765).
4) dTDP-4-dehydro-beta-L-rhamnose <=> dTDP-L-rhamnose. dTDP-L-rhamnose + NADP+ <=> dTDP-4-dehydro-beta-L-rhamnose + NADPH + H+ (R02777, EC 1.1.1.133). Catalysed by dTDP-4-dehydrorhamnose reductase: rfbD (NQ550_06595).

## Reaction sequence 7
1) L-Serine <=> O-Acetyl-L-serine. L-Serine + Acetyl-CoA <=> O-Acetyl-L-serine + CoA (R00586, EC 2.3.1.30). Catalysed by serine O-acetyltransferase: NQ550_04760.
2) O-Acetyl-L-serine + Hydrogen sulfide <=> L-Cysteine. O-Acetyl-L-serine + Hydrogen sulfide <=> L-Cysteine + Acetate (R00897, EC 2.5.1.47). Catalysed by cysteine synthase: cysK (NQ550_17205).

## Reaction sequence 8 (genes listed for only part of it)
1) GTP <=> 2,5-Diamino-6-(5-phospho-D-ribosylamino)pyrimidin-4(3H)-one. GTP + 4 H2O <=> Formate + 2,5-Diamino-6-(5-phospho-D-ribosylamino)pyrimidin-4(3H)-one + 2 Orthophosphate (R00425, EC 3.5.4.25). Catalysed by 3,4-dihydroxy 2-butanone 4-phosphate synthase / GTP cyclohydrolase II: NQ550_13945.
2) 2,5-Diamino-6-(5-phospho-D-ribosylamino)pyrimidin-4(3H)-one <=> 5-Amino-6-(5'-phosphoribosylamino)uracil. 2,5-Diamino-6-(5-phospho-D-ribosylamino)pyrimidin-4(3H)-one + H2O <=> 5-Amino-6-(5'-phosphoribosylamino)uracil + Ammonia (R03459, EC 3.5.4.26). Catalysed by diaminohydroxyphosphoribosylaminopyrimidine deaminase / 5-amino-6-(5-phosphoribosylamino)uracil reductase: ribD (NQ550_13955).
3) 5-Amino-6-(5'-phosphoribosylamino)uracil <=> 5-Amino-6-(5'-phospho-D-ribitylamino)uracil. 5-Amino-6-(5'-phospho-D-ribitylamino)uracil + NADP+ <=> 5-Amino-6-(5'-phosphoribosylamino)uracil + NADPH + H+ (R03458, EC 1.1.1.193). Catalysed by diaminohydroxyphosphoribosylaminopyrimidine deaminase / 5-amino-6-(5-phosphoribosylamino)uracil reductase: ribD.
4) 5-Amino-6-(5'-phospho-D-ribitylamino)uracil <=> 5-Amino-6-(1-D-ribitylamino)uracil. Reaction R07280. No gene is listed for this step.
5) New starting compound: D-Ribulose 5-phosphate <=> L-3,4-Dihydroxybutan-2-one 4-phosphate. D-Ribulose 5-phosphate <=> L-3,4-Dihydroxybutan-2-one 4-phosphate + Formate (R07281, EC 4.1.99.12). Catalysed by 3,4-dihydroxy 2-butanone 4-phosphate synthase / GTP cyclohydrolase II: NQ550_13945.
6) 5-Amino-6-(1-D-ribitylamino)uracil + L-3,4-Dihydroxybutan-2-one 4-phosphate <=> 6,7-Dimethyl-8-(D-ribityl)lumazine. 5-Amino-6-(1-D-ribitylamino)uracil + L-3,4-Dihydroxybutan-2-one 4-phosphate <=> 6,7-Dimethyl-8-(D-ribityl)lumazine + 2 H2O + Orthophosphate (R04457, EC 2.5.1.78). Catalysed by 6,7-dimethyl-8-ribityllumazine synthase: ribE (NQ550_13940).
7) 6,7-Dimethyl-8-(D-ribityl)lumazine <=> Riboflavin. 2 6,7-Dimethyl-8-(D-ribityl)lumazine <=> Riboflavin + 5-Amino-6-(1-D-ribitylamino)uracil (R00066, EC 2.5.1.9). Catalysed by riboflavin synthase: ribE (NQ550_13950).
8) Riboflavin <=> FMN. ATP + Riboflavin <=> ADP + FMN (R00549, EC 2.7.1.26). Catalysed by riboflavin kinase / FMN adenylyltransferase: NQ550_06455.
9) FMN <=> FAD. ATP + FMN <=> Diphosphate + FAD (R00161, EC 2.7.7.2). Catalysed by riboflavin kinase / FMN adenylyltransferase: NQ550_06455.

## Reaction sequence 9 (genes listed for only part of it)
1) D-Glyceraldehyde 3-phosphate + Pyruvate <=> 1-Deoxy-D-xylulose 5-phosphate. Pyruvate + D-Glyceraldehyde 3-phosphate <=> 1-Deoxy-D-xylulose 5-phosphate + CO2 (R05636, EC 2.2.1.7). Catalysed by 1-deoxy-D-xylulose-5-phosphate synthase: dxs (NQ550_14250).
2) 1-Deoxy-D-xylulose 5-phosphate <=> 2-C-Methyl-D-erythritol 4-phosphate. 2-C-Methyl-D-erythritol 4-phosphate + NADP+ <=> 1-Deoxy-D-xylulose 5-phosphate + NADPH + H+ (R05688, EC 1.1.1.267). Catalysed by 1-deoxy-D-xylulose-5-phosphate reductoisomerase: dxr (NQ550_06275).
3) 2-C-Methyl-D-erythritol 4-phosphate <=> 4-(Cytidine 5'-diphospho)-2-C-methyl-D-erythritol. 2-C-Methyl-D-erythritol 4-phosphate + CTP <=> 4-(Cytidine 5'-diphospho)-2-C-methyl-D-erythritol + Diphosphate (R05633, EC 2.7.7.60). Catalysed by 2-C-methyl-D-erythritol 4-phosphate cytidylyltransferase: ispD (NQ550_03570), NQ550_08350.
4) 4-(Cytidine 5'-diphospho)-2-C-methyl-D-erythritol <=> 2-Phospho-4-(cytidine 5'-diphospho)-2-C-methyl-D-erythritol. 4-(Cytidine 5'-diphospho)-2-C-methyl-D-erythritol + ATP <=> 2-Phospho-4-(cytidine 5'-diphospho)-2-C-methyl-D-erythritol + ADP (R05634, EC 2.7.1.148). Catalysed by 4-diphosphocytidyl-2-C-methyl-D-erythritol kinase: ispE (NQ550_00655).
5) 2-Phospho-4-(cytidine 5'-diphospho)-2-C-methyl-D-erythritol <=> 2-C-Methyl-D-erythritol 2,4-cyclodiphosphate. 2-Phospho-4-(cytidine 5'-diphospho)-2-C-methyl-D-erythritol <=> 2-C-Methyl-D-erythritol 2,4-cyclodiphosphate + CMP (R05637, EC 4.6.1.12). Catalysed by 2-C-methyl-D-erythritol 2,4-cyclodiphosphate synthase: ispF (NQ550_05835).
6) 2-C-Methyl-D-erythritol 2,4-cyclodiphosphate <=> 1-Hydroxy-2-methyl-2-butenyl 4-diphosphate. 2-C-Methyl-D-erythritol 2,4-cyclodiphosphate + 2 Reduced ferredoxin <=> 1-Hydroxy-2-methyl-2-butenyl 4-diphosphate + H2O + 2 Oxidized ferredoxin (R08689, EC 1.17.7.1). Catalysed by (E)-4-hydroxy-3-methylbut-2-enyl-diphosphate synthase: ispG (NQ550_04925). Alternatively: 1-Hydroxy-2-methyl-2-butenyl 4-diphosphate + H2O + Oxidized flavodoxin <=> 2-C-Methyl-D-erythritol 2,4-cyclodiphosphate + Reduced flavodoxin (R10859, EC 1.17.7.3). Catalysed by (E)-4-hydroxy-3-methylbut-2-enyl-diphosphate synthase: ispG.
7) 1-Hydroxy-2-methyl-2-butenyl 4-diphosphate <=> Isopentenyl diphosphate. 1-Hydroxy-2-methyl-2-butenyl 4-diphosphate + 2 Reduced ferredoxin + 2 H+ <=> Isopentenyl diphosphate + 2 Oxidized ferredoxin + H2O (R05884, EC 1.17.7.4). Catalysed by 4-hydroxy-3-methylbut-2-en-1-yl diphosphate reductase: ispH (NQ550_08270).
8) Isopentenyl diphosphate <=> Dimethylallyl diphosphate. Reaction R01123. No gene is listed for this step.

## Reaction sequence 10 (genes listed for only part of it)
1) 5-Phospho-alpha-D-ribose 1-diphosphate <=> 1-(5-Phospho-D-ribosyl)-ATP. 1-(5-Phospho-D-ribosyl)-ATP + Diphosphate <=> ATP + 5-Phospho-alpha-D-ribose 1-diphosphate (R01071, EC 2.4.2.17). Catalysed by ATP phosphoribosyltransferase: hisG (NQ550_09160).
2) 1-(5-Phospho-D-ribosyl)-ATP <=> Phosphoribosyl-AMP. Reaction R04035. No gene is listed for this step.
3) Phosphoribosyl-AMP <=> 5-(5-Phospho-D-ribosylaminoformimino)-1-(5-phosphoribosyl)-imidazole-4-carboxamide. Reaction R04037. No gene is listed for this step.
4) 5-(5-Phospho-D-ribosylaminoformimino)-1-(5-phosphoribosyl)-imidazole-4-carboxamide <=> N-(5'-Phospho-D-1'-ribulosylformimino)-5-amino-1-(5''-phospho-D-ribosyl)-4-imidazolecarboxamide. Reaction R04640. No gene is listed for this step.
5) N-(5'-Phospho-D-1'-ribulosylformimino)-5-amino-1-(5''-phospho-D-ribosyl)-4-imidazolecarboxamide <=> D-erythro-1-(Imidazol-4-yl)glycerol 3-phosphate. N-(5'-Phospho-D-1'-ribulosylformimino)-5-amino-1-(5''-phospho-D-ribosyl)-4-imidazolecarboxamide + L-Glutamine <=> D-erythro-1-(Imidazol-4-yl)glycerol 3-phosphate + 1-(5'-Phosphoribosyl)-5-amino-4-imidazolecarboxamide + L-Glutamate (R04558, EC 4.3.2.10). Catalysed by imidazole glycerol-phosphate synthase subunit HisF: hisF (NQ550_11765); imidazole glycerol-phosphate synthase subunit HisH: hisH (NQ550_11770).
6) D-erythro-1-(Imidazol-4-yl)glycerol 3-phosphate <=> 3-(Imidazol-4-yl)-2-oxopropyl phosphate. D-erythro-1-(Imidazol-4-yl)glycerol 3-phosphate <=> 3-(Imidazol-4-yl)-2-oxopropyl phosphate + H2O (R03457, EC 4.2.1.19). Catalysed by imidazoleglycerol-phosphate dehydratase: hisB (NQ550_09170).
7) 3-(Imidazol-4-yl)-2-oxopropyl phosphate <=> L-Histidinol phosphate. L-Histidinol phosphate + 2-Oxoglutarate <=> 3-(Imidazol-4-yl)-2-oxopropyl phosphate + L-Glutamate (R03243, EC 2.6.1.9). Catalysed by histidinol-phosphate aminotransferase: hisC (NQ550_17320).
8) L-Histidinol phosphate <=> L-Histidinol. L-Histidinol phosphate + H2O <=> L-Histidinol + Orthophosphate (R03013, EC 3.1.3.15). Catalysed by histidinol-phosphatase (PHP family): NQ550_14150.
9) L-Histidinol <=> L-Histidinal. L-Histidinol + NAD+ <=> L-Histidinal + NADH + H+ (R03012, EC 1.1.1.23). Catalysed by histidinol dehydrogenase: hisD (NQ550_09165).
10) L-Histidinal <=> L-Histidine. L-Histidinal + H2O + NAD+ <=> L-Histidine + NADH + H+ (R01163, EC 1.1.1.23). Catalysed by histidinol dehydrogenase: hisD.

## Reaction sequence 11 (genes listed for only part of it)
1) Phosphoenolpyruvate + D-Erythrose 4-phosphate <=> 2-Dehydro-3-deoxy-D-arabino-heptonate 7-phosphate. Phosphoenolpyruvate + D-Erythrose 4-phosphate + H2O <=> 2-Dehydro-3-deoxy-D-arabino-heptonate 7-phosphate + Orthophosphate (R01826, EC 2.5.1.54). Catalysed by 3-deoxy-7-phosphoheptulonate synthase: NQ550_01975, NQ550_14185.
2) 2-Dehydro-3-deoxy-D-arabino-heptonate 7-phosphate <=> 3-Dehydroquinate. 2-Dehydro-3-deoxy-D-arabino-heptonate 7-phosphate <=> 3-Dehydroquinate + Orthophosphate (R03083, EC 4.2.3.4). Catalysed by 3-dehydroquinate synthase: aroB (NQ550_10450).
3) 3-Dehydroquinate <=> 3-Dehydroshikimate. 3-Dehydroquinate <=> 3-Dehydroshikimate + H2O (R03084, EC 4.2.1.10). Catalysed by 3-dehydroquinate dehydratase I: aroD (NQ550_08220).
4) 3-Dehydroshikimate <=> Shikimate. Reaction R02413. No gene is listed for this step.
5) Shikimate <=> Shikimate 3-phosphate. ATP + Shikimate <=> ADP + Shikimate 3-phosphate (R02412, EC 2.7.1.71). Catalysed by shikimate kinase: NQ550_00060, NQ550_07895, NQ550_11800.
6) Shikimate 3-phosphate <=> 5-O-(1-Carboxyvinyl)-3-phosphoshikimate. Phosphoenolpyruvate + Shikimate 3-phosphate <=> Orthophosphate + 5-O-(1-Carboxyvinyl)-3-phosphoshikimate (R03460, EC 2.5.1.19). Catalysed by 3-phosphoshikimate 1-carboxyvinyltransferase: aroA (NQ550_07745).
7) 5-O-(1-Carboxyvinyl)-3-phosphoshikimate <=> Chorismate. 5-O-(1-Carboxyvinyl)-3-phosphoshikimate <=> Chorismate + Orthophosphate (R01714, EC 4.2.3.5). Catalysed by chorismate synthase: aroC (NQ550_07430).

## Reaction sequence 12 (genes listed for only part of it)
1) L-Glutamate <=> L-Glutamyl-tRNA(Glu). tRNA(Glu) + L-Glutamate + ATP <=> L-Glutamyl-tRNA(Glu) + Diphosphate + AMP (R05578, EC 6.1.1.17). Catalysed by glutamyl-tRNA synthetase: gltX (NQ550_14340).
2) L-Glutamyl-tRNA(Glu) <=> (S)-4-Amino-5-oxopentanoate. L-Glutamyl-tRNA(Glu) + NADPH + H+ <=> (S)-4-Amino-5-oxopentanoate + tRNA(Glu) + NADP+ (R04109, EC 1.2.1.70). Catalysed by glutamyl-tRNA reductase: hemA (NQ550_07395).
3) (S)-4-Amino-5-oxopentanoate <=> 5-Aminolevulinate. 5-Aminolevulinate <=> (S)-4-Amino-5-oxopentanoate (R02272, EC 5.4.3.8). Catalysed by glutamate-1-semialdehyde 2,1-aminomutase: hemL (NQ550_07420).
4) 5-Aminolevulinate <=> Porphobilinogen. 2 5-Aminolevulinate <=> Porphobilinogen + 2 H2O (R00036, EC 4.2.1.24). Catalysed by porphobilinogen synthase: hemB (NQ550_07415).
5) Porphobilinogen <=> Hydroxymethylbilane. 4 Porphobilinogen + H2O <=> Hydroxymethylbilane + 4 Ammonia (R00084, EC 2.5.1.61). Catalysed by hydroxymethylbilane synthase: hemC (NQ550_07405).
6) Hydroxymethylbilane <=> Uroporphyrinogen III. Hydroxymethylbilane <=> Uroporphyrinogen III + H2O (R03165, EC 4.2.1.75). Catalysed by uroporphyrinogen III methyltransferase / synthase: cobA (NQ550_07410).
7) Uroporphyrinogen III <=> Coproporphyrinogen III. Reaction R03197. No gene is listed for this step.
8) Coproporphyrinogen III <=> Protoporphyrinogen IX. Reaction R03220 or R06895. No gene is listed for this step.
9) Protoporphyrinogen IX => Protoporphyrin. Reaction R03222 or R09489 or R12605. No gene is listed for this step.
10) Protoporphyrin <=> Heme. Reaction R00310. No gene is listed for this step.

## Reaction sequence 13 (genes listed for only part of it)
1) Ammonia <=> L-Glutamine. ATP + L-Glutamate + Ammonia <=> ADP + Orthophosphate + L-Glutamine (R00253, EC 6.3.1.2). Catalysed by glutamine synthetase: NQ550_06830, NQ550_06900, NQ550_14965.
2) L-Glutamine <=> Carbamoyl phosphate. 2 ATP + L-Glutamine + HCO3- + H2O <=> 2 ADP + Orthophosphate + L-Glutamate + Carbamoyl phosphate (R00575, EC 6.3.5.5). Catalysed by carbamoyl-phosphate synthase large subunit: carB (NQ550_02865); carbamoyl-phosphate synthase small subunit: NQ550_02860.
3) Carbamoyl phosphate <=> L-Citrulline. Carbamoyl phosphate + L-Ornithine <=> Orthophosphate + L-Citrulline (R01398, EC 2.1.3.3). Catalysed by ornithine carbamoyltransferase: argF (NQ550_00445).
4) L-Citrulline <=> N-(L-Arginino)succinate. ATP + L-Citrulline + L-Aspartate <=> AMP + Diphosphate + N-(L-Arginino)succinate (R01954, EC 6.3.4.5). Catalysed by argininosuccinate synthase: NQ550_02385.
5) N-(L-Arginino)succinate <=> L-Arginine. N-(L-Arginino)succinate <=> Fumarate + L-Arginine (R01086, EC 4.3.2.1). Catalysed by argininosuccinate lyase: argH (NQ550_06675).
6) L-Arginine <=> CO2 + Ammonia. Reaction R13308. No gene is listed for this step.

## Reaction sequence 14 (genes listed for only part of it)
1) L-Valine <=> 3-Methyl-2-oxobutanoic acid. Reaction R01214 (NQ550_04910), as in step 5 of reaction sequence 1.
2) 3-Methyl-2-oxobutanoic acid <=> 2-Dehydropantoate. Reaction R01226. No gene is listed for this step.
3) 2-Dehydropantoate <=> (R)-Pantoate. (R)-Pantoate + NADP+ <=> 2-Dehydropantoate + NADPH + H+ (R02472, EC 1.1.1.169). Catalysed by 2-dehydropantoate 2-reductase: NQ550_13930.
4) New starting compound: L-Aspartate <=> beta-Alanine. L-Aspartate <=> beta-Alanine + CO2 (R00489, EC 4.1.1.11). Catalysed by aspartate 1-decarboxylase: NQ550_08865.
5) (R)-Pantoate + beta-Alanine <=> Pantothenate. ATP + (R)-Pantoate + beta-Alanine <=> AMP + Diphosphate + Pantothenate (R02473, EC 6.3.2.1). Catalysed by pantoate--beta-alanine ligase: panC (NQ550_08870).

## Reaction sequence 15
1) Dimethylallyl diphosphate + Isopentenyl diphosphate <=> Geranyl diphosphate. Dimethylallyl diphosphate + Isopentenyl diphosphate <=> Diphosphate + Geranyl diphosphate (R01658, EC 2.5.1.1). Catalysed by geranylgeranyl diphosphate synthase, type II: NQ550_14255.
2) Geranyl diphosphate + Isopentenyl diphosphate <=> trans,trans-Farnesyl diphosphate. Geranyl diphosphate + Isopentenyl diphosphate <=> Diphosphate + trans,trans-Farnesyl diphosphate (R02003, EC 2.5.1.10). Catalysed by geranylgeranyl diphosphate synthase, type II: NQ550_14255.
3) trans,trans-Farnesyl diphosphate + Isopentenyl diphosphate <=> Geranylgeranyl diphosphate. trans,trans-Farnesyl diphosphate + Isopentenyl diphosphate <=> Diphosphate + Geranylgeranyl diphosphate (R02061, EC 2.5.1.29). Catalysed by geranylgeranyl diphosphate synthase, type II: NQ550_14255.

## Reaction sequence 16 (genes listed for only part of it)
1) D-Glucose 1-phosphate <=> ADP-glucose. ATP + D-Glucose 1-phosphate <=> Diphosphate + ADP-glucose (R00948, EC 2.7.7.27). Catalysed by glucose-1-phosphate adenylyltransferase: NQ550_01585, glgD (NQ550_01590), NQ550_21160, glgD (NQ550_21165).
2) ADP-glucose <=> Amylose. ADP-glucose + Amylose <=> ADP + Amylose (R02421, EC 2.4.1.21). Catalysed by starch synthase: glgA (NQ550_14215).
3) Amylose <=> Starch (R02110, EC 2.4.1.18). Catalysed by 1,4-alpha-glucan branching enzyme: glgB (NQ550_00715).
4) Starch <=> Maltodextrin. Reaction R11261. No gene is listed for this step.
5) Maltodextrin <=> 1-alpha-D-[(1->4)-alpha-D-Glucosyl](n-1)-alpha-D-glucopyranoside. Reaction R01824. No gene is listed for this step.
6) 1-alpha-D-[(1->4)-alpha-D-Glucosyl](n-1)-alpha-D-glucopyranoside <=> alpha,alpha-Trehalose. Reaction R11256. No gene is listed for this step.

## Further reactions
- Malonyl-CoA <=> 3,5,7,9,11,13,15-Heptaoxo-hexadecanoyl-[acp]. 8 Malonyl-CoA + Acyl-carrier protein <=> 3,5,7,9,11,13,15-Heptaoxo-hexadecanoyl-[acp] + 8 CO2 + 8 CoA (R09258, EC 2.3.1.-). Catalysed by minimal PKS ketosynthase (KS/KS alpha): NQ550_10275.
- 3,5,7,9,11,13,15-Heptaoxo-hexadecanoyl-[acp] <=> 7,9,12-Octaketide intermediate 1 (R09259). Catalysed by minimal PKS ketosynthase (KS/KS alpha): NQ550_10275.
- Malonamoyl-[acyl-carrier protein] + Malonyl-CoA <=> 18-Carbamoyl-3,5,7,9,11,13,15,17-octaoxooctadecanoyl-[acp]. Malonamoyl-[acyl-carrier protein] + 8 Malonyl-CoA <=> 18-Carbamoyl-3,5,7,9,11,13,15,17-octaoxooctadecanoyl-[acp] + 8 CO2 + 8 CoA (R11516, EC 2.3.1.260). Catalysed by minimal PKS ketosynthase (KS/KS alpha): NQ550_10275.
- Malonyl-CoA <=> 3,5,7,9,11,13,15,17,19-Nonaoxo-eicosanoyl-[acp]. 10 Malonyl-CoA + Acyl-carrier protein <=> 3,5,7,9,11,13,15,17,19-Nonaoxo-eicosanoyl-[acp] + 10 CO2 + 10 CoA (R06643, EC 2.3.1.235, 2.3.1.-). Catalysed by minimal PKS ketosynthase (KS/KS alpha): NQ550_10275.
- 2-Phosphoglycolate <=> Glycolate. 2-Phosphoglycolate + H2O <=> Glycolate + Orthophosphate (R01334, EC 3.1.3.18). Catalysed by phosphoglycolate phosphatase: NQ550_05880, NQ550_12425.
- Glycine <=> L-Serine. 5,10-Methylenetetrahydrofolate + Glycine + H2O <=> Tetrahydrofolate + L-Serine (R00945, EC 2.1.2.1). Catalysed by glycine hydroxymethyltransferase: NQ550_05080.
- Uroporphyrinogen III <=> Precorrin 2. 2 S-Adenosyl-L-methionine + Uroporphyrinogen III <=> 2 S-Adenosyl-L-homocysteine + Precorrin 2 (R03194, EC 2.1.1.107). Catalysed by uroporphyrinogen III methyltransferase / synthase: cobA.
- Anthraniloyl-CoA <=> 2-Methylquinolin-4-ol. Anthraniloyl-CoA + 2 Malonyl-CoA <=> 2-Methylquinolin-4-ol + 3 CO2 + 3 CoA (R12049, EC 2.3.1.-). Catalysed by acyl carrier protein: acpP (NQ550_07605), acpP (NQ550_14380), NQ550_16050.
- Indoleglycerol phosphate <=> Indole. Indoleglycerol phosphate <=> Indole + D-Glyceraldehyde 3-phosphate (R02340, EC 4.2.1.20). Catalysed by tryptophan synthase alpha chain: trpA; tryptophan synthase beta chain: trpB.
- L-Methionine <=> S-Adenosyl-L-methionine. Orthophosphate + Diphosphate + S-Adenosyl-L-methionine <=> ATP + L-Methionine + H2O (R00177, EC 2.5.1.6). Catalysed by S-adenosylmethionine synthetase: metK (NQ550_00070), metK (NQ550_03815), metK (NQ550_13345).
- Acetyl-CoA + Oxaloacetate <=> Citrate. Citrate + CoA <=> Acetyl-CoA + H2O + Oxaloacetate (R00351, EC 2.3.3.5). Catalysed by 2-methylcitrate synthase: NQ550_09500, NQ550_11810.
- Chorismate <=> Prephenate (R01715, EC 5.4.99.5). Catalysed by chorismate mutase: NQ550_18140.
- Phenylpyruvate <=> L-Phenylalanine. L-Phenylalanine + 2-Oxoglutarate <=> Phenylpyruvate + L-Glutamate (R00694, EC 2.6.1.1, 2.6.1.9). Catalysed by histidinol-phosphate aminotransferase: hisC; aspartate aminotransferase: NQ550_18285.

The pathway described above: Biosynthesis of secondary metabolites - Blautia wexlerae
KEGG pathway bwx01110
Class: Pathway map
